One subsystem of output_orthofinder_from_ec042 (PaulineGHG/aucomana), a genome-scale metabolic model of an organism or community that the file does not name: 5 reactions and 6 genes.

- L-homoserine + succinyl-CoA -> O-succinyl-L-homoserine + CoA in the cytosol. homoserine O-succinyltransferase, encoded by ECIAI1_4233.
- O-succinyl-L-homoserine + L-cysteine <-> L-cystathionine + H+ + succinate in the cytosol. cystathionine gamma-synthase, encoded by ECIAI1_4148.
- L-cystathionine + H2O -> L-homocysteine + pyruvate + ammonium in the cytosol. cystathionine beta-lyase, encoded by (ECIAI1_3156) or (ECIAI1_1673).
- 5-methyltetrahydropteroyl tri-L-glutamate + L-homocysteine -> tetrahydropteroyl tri-L-glutamate + L-methionine in the cytosol. 5-methyltetrahydropteroyltriglutamate- homocysteine methyltransferase, encoded by (ECIAI1_4241) or (ECIAI1_4024).
- L-homocysteine + a 5-methyltetrahydrofolate -> L-methionine + a tetrahydrofolate in the cytosol. methionine synthase (5-methyltetrahydrofolate-homocysteine methyltransferase), encoded by ECIAI1_4241.

Subsystem: L-methionine biosynthesis I